Pathway: Biotin metabolism - Hymenobacter sp. BT18
KEGG pathway hrs00780
Organism: Hymenobacter sp. BT18 (Prokaryotes > Bacteria > Bacteroidota > Hymenobacter)
Projected from a reference pathway through KEGG orthologs, so not all of it need apply to this organism.
Class: Metabolism > Metabolism of cofactors and vitamins

Biotin biosynthesis, pimeloyl-ACP/CoA => biotin (module M00123, complete in this genome)
Step 1: Pimeloyl-[acyl-carrier protein] => 8-Amino-7-oxononanoate. Pimeloyl-[acyl-carrier protein] + L-Alanine <=> 8-Amino-7-oxononanoate + Acyl-carrier protein + CO2 (R10124, EC 2.3.1.47). Catalysed by 8-amino-7-oxononanoate synthase: HER32_04090.
Step 2: New starting compound: Pimeloyl-CoA => 8-Amino-7-oxononanoate. Pimeloyl-CoA + L-Alanine <=> 8-Amino-7-oxononanoate + CoA + CO2 (R03210, EC 2.3.1.47). Catalysed by 8-amino-7-oxononanoate synthase: HER32_04090.
Step 3: 8-Amino-7-oxononanoate => 7,8-Diaminononanoate. S-Adenosyl-L-methionine + 8-Amino-7-oxononanoate <=> S-Adenosyl-4-methylthio-2-oxobutanoate + 7,8-Diaminononanoate (R03231, EC 2.6.1.62). Catalysed by adenosylmethionine---8-amino-7-oxononanoate aminotransferase: bioA (HER32_04100).
Step 4: 7,8-Diaminononanoate => Dethiobiotin. ATP + 7,8-Diaminononanoate + CO2 <=> ADP + Orthophosphate + Dethiobiotin (R03182, EC 6.3.3.3). Catalysed by dethiobiotin synthetase: bioD (HER32_04095).
Step 5: Dethiobiotin => Biotin. Dethiobiotin + Sulfur donor + 2 S-Adenosyl-L-methionine + 2 e- + 2 H+ <=> Biotin + 2 L-Methionine + 2 5'-Deoxyadenosine (R01078, EC 2.8.1.6). Catalysed by biotin synthase: bioB (HER32_04075).

Pimeloyl-ACP biosynthesis, BioC-BioH pathway, malonyl-ACP => pimeloyl-ACP (module M00572, partly present)
Step 1: Malonyl-[acyl-carrier protein] => Malonyl-[acp] methyl ester. Reaction R09543. No gene is listed for this step.
Step 2: Malonyl-[acp] methyl ester => 3-Ketoglutaryl-[acp] methyl ester. Malonyl-[acp] methyl ester + Malonyl-[acyl-carrier protein] <=> 3-Ketoglutaryl-[acp] methyl ester + CO2 + Acyl-carrier protein (R10115, EC 2.3.1.179). Catalysed by 3-oxoacyl-[acyl-carrier-protein] synthase II: fabF (HER32_15110), HER32_04105.
Step 3: 3-Ketoglutaryl-[acp] methyl ester => 3-Hydroxyglutaryl-[acp] methyl ester. 3-Ketoglutaryl-[acp] methyl ester + NADPH + H+ <=> 3-Hydroxyglutaryl-[acp] methyl ester + NADP+ (R10116, EC 1.1.1.100). Catalysed by 3-oxoacyl-[acyl-carrier protein] reductase: HER32_09570, fabG (HER32_16365), HER32_18175.
Step 4: 3-Hydroxyglutaryl-[acp] methyl ester => Enoylglutaryl-[acp] methyl ester. Reaction R10117. No gene is listed for this step.
Step 5: Enoylglutaryl-[acp] methyl ester => Glutaryl-[acp] methyl ester. Enoylglutaryl-[acp] methyl ester + NADPH + H+ <=> Glutaryl-[acp] methyl ester + NADP+ (R10118, EC 1.3.1.10). Catalysed by enoyl-[acyl-carrier protein] reductase I: HER32_15765.
Step 6: Glutaryl-[acp] methyl ester => 3-Ketopimeloyl-[acp] methyl ester. Glutaryl-[acp] methyl ester + Malonyl-[acyl-carrier protein] <=> 3-Ketopimeloyl-[acp] methyl ester + CO2 + Acyl-carrier protein (R10119, EC 2.3.1.179). Catalysed by 3-oxoacyl-[acyl-carrier-protein] synthase II: fabF, HER32_04105.
Step 7: 3-Ketopimeloyl-[acp] methyl ester => 3-Hydroxypimeloyl-[acp] methyl ester. 3-Ketopimeloyl-[acp] methyl ester + NADPH + H+ <=> 3-Hydroxypimeloyl-[acp] methyl ester + NADP+ (R10120, EC 1.1.1.100). Catalysed by 3-oxoacyl-[acyl-carrier protein] reductase: HER32_09570, fabG, HER32_18175.
Step 8: 3-Hydroxypimeloyl-[acp] methyl ester => Enoylpimeloyl-[acp] methyl ester. Reaction R10121. No gene is listed for this step.
Step 9: Enoylpimeloyl-[acp] methyl ester => Pimeloyl-[acyl-carrier protein] methyl ester. Enoylpimeloyl-[acp] methyl ester + NADPH + H+ <=> Pimeloyl-[acyl-carrier protein] methyl ester + NADP+ (R10122, EC 1.3.1.10). Catalysed by enoyl-[acyl-carrier protein] reductase I: HER32_15765.
Step 10: Pimeloyl-[acyl-carrier protein] methyl ester => Pimeloyl-[acyl-carrier protein]. Reaction R09725. No gene is listed for this step.

Further reactions
* 8-Amino-7-(carboxyamino)nonanoate => Dethiobiotin. 8-Amino-7-(carboxyamino)nonanoate + ATP <=> Dethiobiotin + ADP + Orthophosphate (R12934, EC 6.3.3.3). Catalysed by dethiobiotin synthetase: bioD.
* Biotin => Biotinyl-5'-AMP. ATP + Biotin <=> Diphosphate + Biotinyl-5'-AMP (R01074, EC 6.3.4.15). Catalysed by BirA family transcriptional regulator, biotin operon repressor / biotin---[acetyl-CoA-carboxylase] ligase: HER32_06955.
* Biotinyl-5'-AMP => Holo-[carboxylase]. Biotinyl-5'-AMP + Apo-[carboxylase] <=> AMP + Holo-[carboxylase] (R05145, EC 6.3.4.15). Catalysed by BirA family transcriptional regulator, biotin operon repressor / biotin---[acetyl-CoA-carboxylase] ligase: HER32_06955.

Modules complete in this genome
* Biotin biosynthesis, pimeloyl-ACP/CoA => biotin (M00123)
